A KEGG organism pathway
Organism: Mannheimia haemolytica M42548 (Prokaryotes > Bacteria > other Gammaproteobacteria > Mannheimia)
The steps and any description are KEGG's general ones. This genome's genes are matched to them by orthology.

## Reactions
- 1D-myo-Inositol 3-phosphate => myo-Inositol. 1D-myo-Inositol 3-phosphate + H2O <=> myo-Inositol + Orthophosphate (R01187, EC 3.1.3.25). Catalysed by myo-inositol-1(or 4)-monophosphatase: suhB (MHH_c28410).
- Inositol 1-phosphate => myo-Inositol. Inositol 1-phosphate + H2O <=> myo-Inositol + Orthophosphate (R01185, EC 3.1.3.25). Catalysed by myo-inositol-1(or 4)-monophosphatase: suhB.
- myo-Inositol <=> 2,4,6/3,5-Pentahydroxycyclohexanone. myo-Inositol + NAD+ <=> 2,4,6/3,5-Pentahydroxycyclohexanone + NADH + H+ (R01183, EC 1.1.1.18). Catalysed by myo-inositol 2-dehydrogenase / D-chiro-inositol 1-dehydrogenase: MHH_c07880.
- 2,4,6/3,5-Pentahydroxycyclohexanone <=> 3D-3,5/4-Trihydroxycyclohexane-1,2-dione. 2,4,6/3,5-Pentahydroxycyclohexanone <=> 3D-3,5/4-Trihydroxycyclohexane-1,2-dione + H2O (R02782, EC 4.2.1.44). Catalysed by inosose dehydratase: iolE (MHH_c07890).
- 3D-3,5/4-Trihydroxycyclohexane-1,2-dione => 5-Deoxy-D-glucuronate. 3D-3,5/4-Trihydroxycyclohexane-1,2-dione + H2O <=> 5-Deoxy-D-glucuronate (R08603, EC 3.7.1.22). Catalysed by 3D-(3,5/4)-trihydroxycyclohexane-1,2-dione acylhydrolase (decyclizing): iolD1 (MHH_c07910).
- 5-Deoxy-D-glucuronate <=> 2-Deoxy-5-keto-D-gluconic acid (R08503, EC 5.3.1.30). Catalysed by 5-deoxy-glucuronate isomerase: iolB (MHH_c07790).
- 2-Deoxy-5-keto-D-gluconic acid => 2-Deoxy-5-keto-D-gluconic acid 6-phosphate. 2-Deoxy-5-keto-D-gluconic acid + ATP <=> 2-Deoxy-5-keto-D-gluconic acid 6-phosphate + ADP (R05661, EC 2.7.1.92). Catalysed by 5-dehydro-2-deoxygluconokinase: iolC (MHH_c07920).
- 3-Oxopropanoate => Acetyl-CoA. 3-Oxopropanoate + CoA + NAD+ <=> Acetyl-CoA + CO2 + NADH + H+ (R00705, EC 1.2.1.18, 1.2.1.27). Catalysed by malonate-semialdehyde dehydrogenase (acetylating) / methylmalonate-semialdehyde dehydrogenase: iolA (MHH_c07800).
- 3-Oxopropanoate => Acetyl-CoA. 3-Oxopropanoate + CoA + NADP+ <=> Acetyl-CoA + CO2 + NADPH + H+ (R00706, EC 1.2.1.18). Catalysed by malonate-semialdehyde dehydrogenase (acetylating) / methylmalonate-semialdehyde dehydrogenase: iolA.
- Glycerone phosphate => D-Glyceraldehyde 3-phosphate. D-Glyceraldehyde 3-phosphate <=> Glycerone phosphate (R01015, EC 5.3.1.1). Catalysed by triosephosphate isomerase (TIM): tpiA (MHH_c01800).
- myo-Inositol 4-phosphate => myo-Inositol. myo-Inositol 4-phosphate + H2O <=> myo-Inositol + Orthophosphate (R01186, EC 3.1.3.25). Catalysed by myo-inositol-1(or 4)-monophosphatase: suhB.
- 1D-chiro-Inositol <=> 1-Keto-D-chiro-inositol. 1D-chiro-Inositol + NAD+ <=> 1-Keto-D-chiro-inositol + NADH + H+ (R09951, EC 1.1.1.369). Catalysed by myo-inositol 2-dehydrogenase / D-chiro-inositol 1-dehydrogenase: MHH_c07880.

## Compounds on the reference map, across all species
Acetyl-CoA; D-Glucose 6-phosphate; Glycerone phosphate; D-Glyceraldehyde 3-phosphate; myo-Inositol; D-Glucuronate; 3-Oxopropanoate; D-Tagaturonate; 1,2-Diacyl-sn-glycerol; 2,4,6/3,5-Pentahydroxycyclohexanone; Inositol 1-phosphate; 1-Phosphatidyl-D-myo-inositol; Phytic acid; 1D-myo-Inositol 1,4-bisphosphate; 1D-myo-Inositol 1,3,4-trisphosphate; D-myo-Inositol 1,4,5-trisphosphate; 1D-myo-Inositol 1,3,4,5-tetrakisphosphate; 1-Phosphatidyl-1D-myo-inositol 4-phosphate; 1D-myo-Inositol 1,3,4,5,6-pentakisphosphate; myo-Inositol 4-phosphate; D-Bornesitol; L-Bornesitol; 1D-myo-Inositol 3-phosphate; D-myo-Inositol 1,3-bisphosphate; D-myo-Inositol 3,4-bisphosphate; 3D-3,5/4-Trihydroxycyclohexane-1,2-dione; 1D-myo-Inositol 1,3,4,6-tetrakisphosphate; 1D-myo-Inositol 3,4,5,6-tetrakisphosphate; 1-Phosphatidyl-1D-myo-inositol 3-phosphate; D-myo-Inositol 1,2,4,5,6-pentakisphosphate; Inositol 1,2,3,5,6-pentakisphosphate; 1-Phosphatidyl-D-myo-inositol 4,5-bisphosphate; Phosphatidylinositol-3,4,5-trisphosphate; scyllo-Inositol; 2-Deoxy-5-keto-D-gluconic acid; 2-Deoxy-5-keto-D-gluconic acid 6-phosphate; 1-Phosphatidyl-1D-myo-inositol 3,4-bisphosphate; 1D-myo-Inositol 1,4,5,6-tetrakisphosphate; 1-Phosphatidyl-1D-myo-inositol 3,5-bisphosphate; 1-Phosphatidyl-1D-myo-inositol 5-phosphate; 5-Deoxy-D-glucuronate; CDP-1L-myo-inositol; Bis(1L-myo-inositol)-3,1'-phosphate 1-phosphate; 1D-chiro-Inositol; 1-Keto-D-chiro-inositol; 3-Dehydro-scyllo-inosose; 5-Dehydro-L-gluconate

The pathway described above: Inositol phosphate metabolism - Mannheimia haemolytica M42548
KEGG pathway mhx00562
Class: Metabolism > Carbohydrate metabolism

## Related pathways
- Glycolysis / Gluconeogenesis; Citrate cycle (TCA cycle); Pentose and glucuronate interconversions; Glycerophospholipid metabolism
